filtered-Reactions.tbl (DriesClose/Validation-PaRMMoSaHN): reductive monocarboxylic acid cycle
Organism: an organism or community that the file does not name
5 reactions and 11 genes.

- CoA + 2-Oxobutyrate => Formate + Propionyl-CoA in the cytosol. propanoyl-CoA:formate C-propanoyltransferase (EC 2.3.1.54), encoded by OCPOBL_10015 or OCPOBL_10050.
- Pyruvate + CoA => Formate + Acetyl-CoA in the cytosol. Acetyl-CoA:formate C-acetyltransferase (EC 2.3.1.54), encoded by OCPOBL_10015 or OCPOBL_10050.
- CO2 + H+ + Acetyl-CoA + 2 Reducedferredoxin <=> Pyruvate + CoA + 2 Oxidizedferredoxin in the cytosol. pyruvate ferredoxin oxidoreductase (EC 1.2.7.1, 1.2.7.2), encoded by OCPOBL_25175.
- Pyruvate + 2 H+ + CoA + FMN => CO2 + Acetyl-CoA + FMNH2 in the cytosol. PDH2 (EC 1.2.7.1, 1.2.7.2), encoded by OCPOBL_25175.
- CoA + 2-Oxobutyrate + 2 Oxidizedferredoxin => CO2 + H+ + Propionyl-CoA + 2 Reducedferredoxin in the cytosol. 2-oxobutanoate:ferredoxin 2-oxidoreductase (CoA-propionylating) (EC 1.2.7.1, 1.2.7.2), encoded by (OCPOBL_00450 or OCPOBL_19105 or OCPOBL_28265) and (OCPOBL_00455 or OCPOBL_19100 or OCPOBL_28270) and (OCPOBL_03960 or OCPOBL_26950) and OCPOBL_25175.